Galactose metabolism in Desulfobacula toluolica (strain DSM 7467 / Tol2)
Subsystem of Path2Models BMID000000142532, a genome-scale metabolic model of Desulfobacula toluolica (strain DSM 7467 / Tol2). It holds 7 reactions and 7 genes.
The model assigns no subsystems; reactions are grouped by the KEGG pathway of their KEGG reaction, so a group may be only a fragment of its pathway. Arrows are two-way because the pipeline did not curate directions.

- alpha-D-glucose 6-phosphate(2-) <-> alpha-D-glucose 1-phosphate(2-) in the intracellular. alpha-D-Glucose 1-phosphate 1,6-phosphomutase (EC 5.4.2.10, 5.4.2.2, 5.4.2.5, 5.4.2.6, 5.4.2.8), encoded by TOL2_C03070.
- H(+) + diphosphate(3-) + UDP-D-glucose(2-) <-> H(+) + UTP (3-) + alpha-D-glucose 1-phosphate(2-) in the intracellular. UTP:alpha-D-glucose-1-phosphate uridylyltransferase (EC 2.7.7.9), encoded by TOL2_C05520.
- 2 H(+) + D-tagatose 1,6-bisphosphate + UDP <-> UTP (3-) + D-tagatofuranose 6-phosphate(2-) in the intracellular. UTP:D-Tagatose 6-phosphate 1-phosphotransferase (EC 2.7.1.11), encoded by TOL2_C24150.
- H(+) + D-tagatose 1,6-bisphosphate + ADP <-> ATP + D-tagatofuranose 6-phosphate(2-) in the intracellular. ATP:D-tagatose-6-phosphate 1-phosphotransferase (EC 2.7.1.11, 2.7.1.144, 2.7.1.145, 2.7.1.56), encoded by TOL2_C24150.
- 2 H(+) + D-tagatose 1,6-bisphosphate + CDP <-> CTP(3-) + D-tagatofuranose 6-phosphate(2-) in the intracellular. CTP:D-Tagatose 6-phosphate 1-phosphotransferase (EC 2.7.1.11), encoded by TOL2_C24150.
- 2 H(+) + D-tagatose 1,6-bisphosphate + IDP <-> ITP(3-) + D-tagatofuranose 6-phosphate(2-) in the intracellular. ITP:D-Tagatose 6-phosphate 1-phosphotransferase (EC 2.7.1.11), encoded by TOL2_C24150.
- UDP-D-glucose(2-) <-> UDP-alpha-D-galactose in the intracellular. UDP-glucose 4-epimerase (EC 5.1.3.2), encoded by TOL2_C08210 or TOL2_C12360 or TOL2_C21490 or TOL2_C35200.

Genes: TOL2_C03070, TOL2_C05520, TOL2_C24150, TOL2_C08210, TOL2_C12360, TOL2_C21490, TOL2_C35200